A KEGG organism pathway
Organism: Paraburkholderia sp. 22B1P (Prokaryotes > Bacteria > Betaproteobacteria > Paraburkholderia)
Derived from the reference map by orthology, which does not show that the pathway is active here.
Only part of this genome's gene assignments is listed here.

[Reactions]
* Succinate + Quinone => Fumarate + Hydroquinone. Quinone + Succinate <=> Hydroquinone + Fumarate (R02164, EC 1.3.5.1). Catalysed by succinate dehydrogenase flavoprotein subunit: sdhA (PBP221_35810), sdhA (PBP221_79380); succinate dehydrogenase iron-sulfur subunit: PBP221_35820, PBP221_79370; succinate dehydrogenase cytochrome b subunit: sdhC (PBP221_35790), sdhC (PBP221_79400); succinate dehydrogenase membrane anchor subunit: sdhD (PBP221_35800), sdhD (PBP221_79390).
* Ubiquinone + NADH + H+ => Ubiquinol + NAD+. Ubiquinone + NADH + H+ + 4 H+ <=> Ubiquinol + NAD+ + 4 H+ (R11945, EC 7.1.1.2). Catalysed by NADH-quinone oxidoreductase subunit A: PBP221_22390; NADH-quinone oxidoreductase subunit B: PBP221_22380; NADH-quinone oxidoreductase subunit C: PBP221_22370; NADH-quinone oxidoreductase subunit D: PBP221_22360; NADH-quinone oxidoreductase subunit E: nuoE (PBP221_22350); NADH-quinone oxidoreductase subunit F: nuoF (PBP221_22340); NADH-quinone oxidoreductase subunit G: nuoG (PBP221_22330); NADH-quinone oxidoreductase subunit H: nuoH (PBP221_22320); NADH-quinone oxidoreductase subunit I: nuoI (PBP221_22310); NADH-quinone oxidoreductase subunit J: PBP221_22300; NADH-quinone oxidoreductase subunit K: nuoK (PBP221_22290); NADH-quinone oxidoreductase subunit L: nuoL (PBP221_22280); NADH-quinone oxidoreductase subunit M: PBP221_22270, PBP221_55260; NADH-quinone oxidoreductase subunit N: nuoN (PBP221_22260).

[Other genes on the map]
* petA (PBP221_29300): (GenBank) ubiquinol-cytochrome c reductase iron-sulfur subunit [K00411; EC 7.1.1.8]
* petA (PBP221_73810): (GenBank) ubiquinol-cytochrome c reductase iron-sulfur subunit [K00411; EC 7.1.1.8]
* cydX (PBP221_03110): (GenBank) cytochrome bd-I oxidase subunit CydX [K00424; EC 7.1.1.7]
* PBP221_03130: cytochrome ubiquinol oxidase subunit I [K00425; EC 7.1.1.7]
* PBP221_42330: cytochrome ubiquinol oxidase subunit I [K00425; EC 7.1.1.7]
* PBP221_48340: cytochrome ubiquinol oxidase subunit I [K00425; EC 7.1.1.7]
* PBP221_67990: cytochrome ubiquinol oxidase subunit I [K00425; EC 7.1.1.7]
* cydB (PBP221_03120): (GenBank) cytochrome d ubiquinol oxidase subunit II [K00426; EC 7.1.1.7]
* cydB (PBP221_42320): (GenBank) cytochrome d ubiquinol oxidase subunit II [K00426; EC 7.1.1.7]
* cydB (PBP221_48350): (GenBank) cytochrome d ubiquinol oxidase subunit II [K00426; EC 7.1.1.7]
* PBP221_67980: cytochrome d ubiquinol oxidase subunit II [K00426; EC 7.1.1.7]
* PBP221_73210: cytochrome d ubiquinol oxidase subunit II [K00426; EC 7.1.1.7]
* ppk1 (PBP221_09570): (GenBank) polyphosphate kinase 1 [K00937; EC 2.7.4.1]
* ppa (PBP221_23890): (GenBank) inorganic diphosphatase [K01507; EC 3.6.1.1]
* atpB (PBP221_32340): F-type H+-transporting ATPase subunit a [K02108]
* atpE (PBP221_32330): F-type H+-transporting ATPase subunit c [K02110]
* atpA (PBP221_32300): (GenBank) F0F1 ATP synthase subunit alpha [K02111; EC 7.1.2.2, 7.2.2.1]
* atpD (PBP221_32280): (GenBank) F0F1 ATP synthase subunit beta [K02112; EC 7.1.2.2, 7.2.2.1]
* PBP221_32270: F0F1 ATP synthase subunit epsilon [K02114]
* atpG (PBP221_32290): F-type H+-transporting ATPase subunit gamma [K02115]
* cyoE (PBP221_02990): (GenBank) heme o synthase [K02257; EC 2.5.1.141]
* PBP221_02980: COX15\/CtaA family protein [K02259; EC 1.17.99.9]
* ctaD (PBP221_02900): (GenBank) cytochrome c oxidase subunit I [K02274; EC 7.1.1.9]
* PBP221_03610: b(o\/a)3-type cytochrome-c oxidase subunit 1 [K02274; EC 7.1.1.9]
* coxB (PBP221_02890): (GenBank) cytochrome c oxidase subunit II [K02275; EC 7.1.1.9]
* PBP221_03620: cytochrome C oxidase subunit II [K02275; EC 7.1.1.9]
* PBP221_18580: cupredoxin domain-containing protein [K02275; EC 7.1.1.9]
* coxB (PBP221_83970): (GenBank) cytochrome c oxidase subunit II [K02275; EC 7.1.1.9]
* PBP221_02940: cytochrome c oxidase subunit 3 [K02276; EC 7.1.1.9]
* cyoA (PBP221_39230): (GenBank) ubiquinol oxidase subunit II [K02297; EC 7.1.1.3]
* cyoA (PBP221_55210): (GenBank) ubiquinol oxidase subunit II [K02297; EC 7.1.1.3]
* cyoA (PBP221_69210): (GenBank) ubiquinol oxidase subunit II [K02297; EC 7.1.1.3]
* cyoB (PBP221_39240): (GenBank) cytochrome o ubiquinol oxidase subunit I [K02298; EC 7.1.1.3]
* cyoB (PBP221_55220): (GenBank) cytochrome o ubiquinol oxidase subunit I [K02298; EC 7.1.1.3]
* cyoB (PBP221_69220): (GenBank) cytochrome o ubiquinol oxidase subunit I [K02298; EC 7.1.1.3]
* cyoC (PBP221_39250): cytochrome o ubiquinol oxidase subunit III [K02299]
* cyoC (PBP221_55230): cytochrome o ubiquinol oxidase subunit III [K02299]
* cyoC (PBP221_69230): cytochrome o ubiquinol oxidase subunit III [K02299]
* cyoD (PBP221_39260): cytochrome o ubiquinol oxidase subunit IV [K02300]
* cyoD (PBP221_55240): cytochrome o ubiquinol oxidase subunit IV [K02300]
* cyoD (PBP221_69240): cytochrome o ubiquinol oxidase subunit IV [K02300]
* PBP221_21320: NAD(P)\/FAD-dependent oxidoreductase [K03885; EC 1.6.5.9]
* PBP221_36420: NAD(P)\/FAD-dependent oxidoreductase [K03885; EC 1.6.5.9]
* PBP221_58800: FAD-dependent oxidoreductase [K03885; EC 1.6.5.9]
* PBP221_60210: FAD-dependent oxidoreductase [K03885; EC 1.6.5.9]
* PBP221_69490: FAD-dependent oxidoreductase [K03885; EC 1.6.5.9]
* PBP221_79960: FAD-dependent oxidoreductase [K03885; EC 1.6.5.9]
* PBP221_85080: NAD(P)\/FAD-dependent oxidoreductase [K03885; EC 1.6.5.9]
* ctaD (PBP221_83980): (GenBank) cytochrome c oxidase subunit I [K15408; EC 7.1.1.9]
* ppk2 (PBP221_44770): (GenBank) polyphosphate kinase 2 [K22468; EC 2.7.4.34]
* ppk2 (PBP221_53140): (GenBank) polyphosphate kinase 2 [K22468; EC 2.7.4.34]

Name of this pathway: Oxidative phosphorylation - Paraburkholderia sp. 22B1P
KEGG pathway pazz00190
Class: Metabolism > Energy metabolism

[Modules complete in this genome]
* Cytochrome bd ubiquinol oxidase (M00153)
* NADH:quinone oxidoreductase, prokaryotes (M00144)
* Succinate dehydrogenase, prokaryotes (M00149)
* Cytochrome bc1 complex respiratory unit (M00151)
* Cytochrome c oxidase, prokaryotes (M00155)
* Cytochrome o ubiquinol oxidase (M00417)
* F-type ATPase, prokaryotes and chloroplasts (M00157)
